One subsystem of AGORA2 Staphylococcus epidermidis ERR2221338, a genome-scale metabolic model of Staphylococcus epidermidis ERR2221338, version 2.01: 18 reactions and 3 genes.

- L-alanyl-L-aspartate + H2O ⇌ L-alanine + L-aspartate in the cytosol. Hydrolysis of L-alanyl-L-aspartate (EC 3.4.11.23), encoded by ERR2221338.contigs.RAST.CDS.564 or ERR2221338.contigs.RAST.CDS.507 or ERR2221338.contigs.RAST.CDS.2311.
- L-alanyl-L-glutamine + H2O ⇌ L-alanine + L-glutamine in the cytosol. Hydrolysis of L-alanyl-L-glutamine (EC 3.4.11.23), encoded by ERR2221338.contigs.RAST.CDS.564 or ERR2221338.contigs.RAST.CDS.507 or ERR2221338.contigs.RAST.CDS.2311.
- L-alanyl-L-glutamate + H2O ⇌ L-alanine + L-glutamate in the cytosol. Hydrolysis of L-alanyl-L-glutamate (EC 3.4.11.23), encoded by ERR2221338.contigs.RAST.CDS.564 or ERR2221338.contigs.RAST.CDS.507 or ERR2221338.contigs.RAST.CDS.2311.
- L-alanylglycine + H2O ⇌ L-alanine + Glycine in the cytosol. Hydrolysis of L-alanylglycine (EC 3.4.11.23), encoded by ERR2221338.contigs.RAST.CDS.564 or ERR2221338.contigs.RAST.CDS.507 or ERR2221338.contigs.RAST.CDS.2311.
- L-alanyl-L-histidine + H2O ⇌ L-alanine + L-histidine in the cytosol. Hydrolysis of L-alanyl-L-histidine (EC 3.4.11.23), encoded by ERR2221338.contigs.RAST.CDS.564 or ERR2221338.contigs.RAST.CDS.507 or ERR2221338.contigs.RAST.CDS.2311.
- L-alanyl-L-leucine + H2O ⇌ L-alanine + L-leucine in the cytosol. Hydrolysis of L-alanyl-L-leucine (EC 3.4.11.23), encoded by ERR2221338.contigs.RAST.CDS.564 or ERR2221338.contigs.RAST.CDS.507 or ERR2221338.contigs.RAST.CDS.2311.
- L-alanyl-L-threonine + H2O ⇌ L-alanine + L-threonine in the cytosol. Hydrolysis of L-alanyl-L-threonine (EC 3.4.11.23), encoded by ERR2221338.contigs.RAST.CDS.564 or ERR2221338.contigs.RAST.CDS.507 or ERR2221338.contigs.RAST.CDS.2311.
- H2O + L-methionyl-L-alanine ⇌ L-alanine + L-methionine in the cytosol. Hydrolysis of L-methionyl-L-alanine (EC 3.4.11.23), encoded by ERR2221338.contigs.RAST.CDS.564 or ERR2221338.contigs.RAST.CDS.507 or ERR2221338.contigs.RAST.CDS.2311.
- Glycyl-L-methionine + H2O ⇌ Glycine + L-methionine in the cytosol. Hydrolysis of Glycyl-L-methionine (EC 3.4.11.23), encoded by ERR2221338.contigs.RAST.CDS.564 or ERR2221338.contigs.RAST.CDS.507 or ERR2221338.contigs.RAST.CDS.2311.
- Glycyl-L-asparagine + H2O ⇌ L-asparagine + Glycine in the cytosol. Hydrolysis of Glycyl-L-asparagine (EC 3.4.11.23), encoded by ERR2221338.contigs.RAST.CDS.564 or ERR2221338.contigs.RAST.CDS.507 or ERR2221338.contigs.RAST.CDS.2311.
- Glycyl-L-aspartate + H2O ⇌ L-aspartate + Glycine in the cytosol. Hydrolysis of Glycyl-L-aspartate (EC 3.4.11.23), encoded by ERR2221338.contigs.RAST.CDS.564 or ERR2221338.contigs.RAST.CDS.507 or ERR2221338.contigs.RAST.CDS.2311.
- Glycyl-L-glutamine + H2O ⇌ L-glutamine + Glycine in the cytosol. Hydrolysis of Glycyl-L-glutamine (EC 3.4.11.23), encoded by ERR2221338.contigs.RAST.CDS.564 or ERR2221338.contigs.RAST.CDS.507 or ERR2221338.contigs.RAST.CDS.2311.
- Glycyl-L-glutamate + H2O ⇌ L-glutamate + Glycine in the cytosol. Hydrolysis of Glycyl-L-glutamate (EC 3.4.11.23), encoded by ERR2221338.contigs.RAST.CDS.564 or ERR2221338.contigs.RAST.CDS.507 or ERR2221338.contigs.RAST.CDS.2311.
- Glycylleucine + H2O ⇌ Glycine + L-leucine in the cytosol. Hydrolysis of Glycylleucine (EC 3.4.11.2), encoded by ERR2221338.contigs.RAST.CDS.564 or ERR2221338.contigs.RAST.CDS.507 or ERR2221338.contigs.RAST.CDS.2311.
- Glycylphenylalanine + H2O ⇌ Glycine + L-phenylalanine in the cytosol. Hydrolysis of Glycylphenylalanine (EC 3.4.11.2), encoded by ERR2221338.contigs.RAST.CDS.564 or ERR2221338.contigs.RAST.CDS.507 or ERR2221338.contigs.RAST.CDS.2311.
- Glycylproline + H2O ⇌ Glycine + L-proline in the cytosol. Hydrolysis of Prolylglycine (EC 3.4.13.18), encoded by ERR2221338.contigs.RAST.CDS.564 or ERR2221338.contigs.RAST.CDS.507 or ERR2221338.contigs.RAST.CDS.2311.
- Glycyl-L-tyrosine + H2O ⇌ Glycine + L-tyrosine in the cytosol. Hydrolysis of Glycyl-L-tyrosine (EC 3.4.11.23), encoded by ERR2221338.contigs.RAST.CDS.564 or ERR2221338.contigs.RAST.CDS.507 or ERR2221338.contigs.RAST.CDS.2311.
- Gly-Cys + H2O → L-cysteine + Glycine in the cytosol. Gly-Cys aminopeptidase, encoded by ERR2221338.contigs.RAST.CDS.564 or ERR2221338.contigs.RAST.CDS.507 or ERR2221338.contigs.RAST.CDS.2311.

Genes: ERR2221338.contigs.RAST.CDS.564, ERR2221338.contigs.RAST.CDS.507, ERR2221338.contigs.RAST.CDS.2311

Subsystem: Peptide metabolism